One subsystem of SRR9206290.asm1 (Gibbons-Lab/2021_microbiome_course_data), a genome-scale metabolic model of an organism or community that the file does not name: 4 reactions and 4 genes.
The model file names no subsystems; reactions are grouped by the subsystem or pathway that their identifiers have in BiGG, VMH, KEGG or MetaCyc, so a group may be only a fragment of its pathway.

1. Acetyl-CoA synthase (propionate), EC 6.2.1.17
   ATP + Coenzyme A + Propionate (n-C3:0) => AMP + Propanoyl-CoA + Diphosphate  (cytosol)
   Genes: k141_131_41

2. PACPT_1
   Coenzyme A + Propionyladenylate <=> AMP + Propanoyl-CoA  (cytosol)
   Genes: k141_131_41

3. Propionyl-CoA carboxylase, EC 6.4.1.3
   ATP + Bicarbonate + Propanoyl-CoA => ADP + H+ + (S)-Methylmalonyl-CoA + Phosphate  (cytosol)
   Genes: k141_105_27 or k141_50_60 or k141_89_25

4. APAT_1
   ATP + Propionate (n-C3:0) <=> Propionyladenylate + Diphosphate  (cytosol)
   Genes: k141_131_41

Genes: k141_131_41, k141_105_27, k141_50_60, k141_89_25

Subsystem: Propanoate metabolism